Xenobiotics metabolism in Mycobacterium avium subsp paratuberculosis S397
Subsystem of AGORA2 Mycobacterium avium subsp paratuberculosis S397, a genome-scale metabolic model of Mycobacterium avium subsp paratuberculosis S397, version 2.01. It holds 50 reactions and 90 genes.
Reactions are grouped by the subsystem they have in other AGORA2 strains.

1. Atrazine: acetone transferase (ACTNT)
   2 Atrazine + O2 <=> 2 Acetone + 2 Deisopropylatrazine  (cytoplasm)
   Genes: WP_003874560.1

2. Deethylatrazine monooxygenase (DEAMO)
   2 Deethylatrazine + O2 <=> 2 Acetone + 2 Deisopropyldeethylatrazine  (cytoplasm)
   Genes: WP_003874560.1

3. Deisopropylatrazine monooxygenase (DIPAMO)
   2 Deisopropylatrazine + O2 <=> 2 Acetaldehyde + 2 Deisopropyldeethylatrazine  (cytoplasm)
   Genes: WP_003874560.1

4. Atrazine: Deethylatrazine methyltransferase (DEAMT)
   2 Atrazine + O2 <=> 2 Acetaldehyde + 2 Deethylatrazine  (cytoplasm)
   Genes: WP_003874560.1

5. 2-Aryl-2-methylmalonate carboxy-lyase (AMMCL)
   2-Aryl-2-methylmalonate + H+ <=> 2-Arylpropionate + CO2  (cytoplasm)
   Genes: MAPS_RS10490 or WP_003874248.1

6. alcophosphamide:NAD+ oxidoreductase (APOR)
   Aldophosphamide + H+ + NADH <=> Alcophosphamide + NAD+  (cytoplasm)
   Genes: WP_003874174.1 or MAPS_RS10125 or WP_003873139.1 or WP_003875290.1 or WP_019305760.1 or MAPS_RS13775 or WP_003873252.1 or MAPS_RS17775 or WP_003875756.1 or MAPS_RS10590 or MAPS_RS10150 or MAPS_RS05165 or MAPS_RS21770 or MAPS_RS21565

7. N(alpha)-Benzyloxycarbonyl-L-leucine urethanehydrolase (BOCLUH)
   N(alpha)-Benzyloxycarbonyl-L-leucine + H2O + H+ <=> Hydroxymethylbenzene|Phenylcarbinol|Phenylmethanol|Benzenemethanol|alpha-Hydroxytoluene|Benzyl alcohol + CO2 + L-leucine  (cytoplasm)
   Genes: MAPS_RS22335

8. Cetraxate-benzyl-ester benzylhydrolase (CTXTBEBH)
   Cetraxate benzyl ester + H2O <=> Hydroxymethylbenzene|Phenylcarbinol|Phenylmethanol|Benzenemethanol|alpha-Hydroxytoluene|Benzyl alcohol + Cetraxate + H+  (cytoplasm)
   Genes: WP_016705838.1 or MAPS_RS10620 or WP_003873439.1 or WP_003876449.1 or MAPS_RS01485 or WP_003873440.1 or WP_003873384.1 or MAPS_RS11660 or WP_003872393.1 or WP_003876662.1 or WP_033706299.1 or WP_016706309.1 or WP_003872575.1

9. toluene, ferredoxin:oxygen oxidoreductase (TFDXNOR)
   Hydroxymethylbenzene|Phenylcarbinol|Phenylmethanol|Benzenemethanol|alpha-Hydroxytoluene|Benzyl alcohol + Oxidized ferredoxin + H2O <=> Reduced ferredoxin + O2 + Toluene  (cytoplasm)
   Genes: WP_003874560.1

10. 2-carboxybenzaldehyde dehydrogenase (CBZALDDH)
   H2O + NAD+ + o-Formylbenzoic acid <=> 2 H+ + NADH + Phthalate  (cytoplasm)
   Genes: WP_003877006.1 or MAPS_RS06285

11. 2-chloro-2,5-dihydro-5-oxofuran-2-acetate lyase (CDHOFAL)
   H+ + 2,3,5-Trichloro-cis,cis-muconate <=> Hydrochloric Acid + 2,5-Dichloro-carboxymethylenebut-2-en-4-olide  (cytoplasm)
   Genes: WP_003874773.1

12. 3-Chloro-cis,cis-muconate cycloisomerisation (CLMCI)
   3-Chloro-cis,cis-muconate + H+ <=> Hydrochloric Acid + 4-Carboxymethylenebut-2-en-4-olide  (cytoplasm)
   Genes: WP_003874773.1

13. 2,5-Dichloro-cis,cis-muconate synthase (DCMS)
   Hydrochloric Acid + trans-2-Chlorodienelactone <=> 2,5-Dichloro-cis,cis-muconate + H+  (cytoplasm)
   Genes: WP_003874773.1

14. Dichloromethane chloride-lyase (chloride-hydrolysing) (DCMTHCL)
   Dichloromethane + H2O <=> 2 Hydrochloric Acid + formaldehyde  (cytoplasm)
   Genes: MAPS_RS10650 or MAPS_RS16890 or MAPS_RS15935 or MAPS_RS19855 or MAPS_RS08730 or WP_003876230.1 or MAPS_RS06430 or MAPS_RS05525 or MAPS_RS05845 or MAPS_RS16055 or MAPS_RS18390 or MAPS_RS20055

15. formaldehyde:NAD+ oxidoreductase (mycothiol-formylating) (FALDOR)
   formaldehyde + Mycothiol + NAD+ <=> H+ + NADH + S-Formylmycothiol  (cytoplasm)
   Genes: WP_003877006.1 or MAPS_RS06285

16. Cyclohexylamine:oxygen oxidoreductase (deaminating) (CHAOR)
   Cyclohexylamine + H2O + O2 => Cyclohexanone + Hydrogen peroxide + Ammonium  (cytoplasm)
   Genes: MAPS_RS19915 or WP_003876202.1

17. (1-Hydroxycyclohexan-1-yl)acetyl-CoA cyclohexanone-lyase (HCHACHL)
   (1-Hydroxycyclohexan-1-yl)acetyl-CoA <=> Acetyl-CoA + Cyclohexanone + H+  (cytoplasm)
   Genes: MAPS_RS17465 or WP_003875691.1

18. Acetyl-CoA:chloramphenicol O3-acetyltransferase (CHLAT)
   Acetyl-CoA + Chloramphenicol <=> Chloramphenicol 3-acetate + CoA  (cytoplasm)
   Genes: WP_003874462.1 or MAPS_RS11505

19. cyclohexane-1,2-dione acylhydrolase (decyclizing) (CHDAH)
   6-Oxohexanoate + H+ <=> Cyclohexan-1,2-dione + H2O  (cytoplasm)
   Genes: MAPS_RS03735

20. Cyclohexane Reductase (NADH) (CHXNR)
   Cyclohexane + H+ + NADH + O2 => Cyclohexanol + H2O + NAD+  (cytoplasm)
   Genes: WP_003874560.1

21. 4-chlorophenol,NADPH:oxygen oxidoreductase (6-hydroxylating) (CLPHOR)
   H+ + NADPH + O2 + Parachlorophenol => 4-Chlorocatechol + H2O + NADP+  (cytoplasm)
   Genes: MAPS_RS10135 or MAPS_RS05215 or MAPS_RS20965 or WP_033713872.1 or MAPS_RS18640 or MAPS_RS20830 or MAPS_RS10715 or WP_003876414.1 or MAPS_RS10555 or MAPS_RS21875 or MAPS_RS01475 or MAPS_RS20885 or MAPS_RS02260 or MAPS_RS03710 or WP_003873149.1

22. cis-3-Chloro-2-propene-1-ol:NAD+ oxidoreductase (CLPOR)
   cis-3-Chloro-2-propene-1-ol + NAD+ <=> cis-3-Chloroallyl aldehyde + H+ + NADH  (cytoplasm)
   Genes: WP_003873139.1 or WP_003875290.1 or WP_003874174.1 or MAPS_RS10125 or MAPS_RS17775 or MAPS_RS13775 or WP_019305760.1 or WP_003873252.1 or MAPS_RS21770 or MAPS_RS21565 or WP_003875756.1 or MAPS_RS10590 or MAPS_RS10150 or MAPS_RS05165

23. Cephalosporin-C acetylhdrolase (CSPRNAH)
   Cephalosporin C + H2O <=> Acetate + Deacetylcephalosporin C + H+  (cytoplasm)
   Genes: WP_003872127.1

24. 2,4-dichlorophenol,NADPH:oxygen oxidoreductase(6-hydroxylating) (DCPOR)
   2,4-Dichlorophenol + H+ + NADPH + O2 => 3,5-Dichlorocatechol + H2O + NADP+  (cytoplasm)
   Genes: MAPS_RS10135 or MAPS_RS05215 or MAPS_RS10715 or WP_033713872.1 or MAPS_RS20965 or MAPS_RS18640 or MAPS_RS20830 or MAPS_RS01475 or MAPS_RS21875 or MAPS_RS20885 or WP_003876414.1 or MAPS_RS10555 or MAPS_RS03710 or WP_003873149.1 or MAPS_RS02260

25. 5,6-dihydro-5-fluorouracil amidohydrolase (DHFUAH)
   5,6-Dihydro-5-fluorouracil + H2O <=> alpha-Fluoro-beta-ureidopropionic acid + H+  (cytoplasm)
   Genes: MAPS_RS03910 or MAPS_RS17135 or MAPS_RS02535

26. 5-deoxy-5-fluorocytidine aminohydrolase (DOFCAH)
   5-Deoxy-5-fluorocytidine + H2O + H+ <=> 5-Deoxy-5-fluorouridine + Ammonium  (cytoplasm)
   Genes: MAPS_RS11485

27. 2,6-dioxo-6-phenylhexanoate:NADP+ delta2-oxidoreductase (DOPHOR)
   2,6-Dioxo-6-phenylhexanoate + NADP+ <=> 2,6-Dioxo-6-phenylhexa-3-enoate + H+ + NADPH  (cytoplasm)
   Genes: MAPS_RS09970

28. S-adenosyl-L-methionine:erythromycin-D 3-O-methyltransferase (EMCNDMT)
   S-Adenosyl-L-homocysteine + Erythromycin B + H+ <=> S-Adenosyl-L-methionine + Erythromycin D  (cytoplasm)
   Genes: WP_009977502.1 or WP_031350157.1

29. S-adenosyl-L-methionine:erythromycin-C 3-O-methyltransferase (EMCNMT)
   S-Adenosyl-L-homocysteine + Erythromycin A + H+ <=> S-Adenosyl-L-methionine + Erythromycin C  (cytoplasm)
   Genes: WP_009977502.1 or WP_031350157.1

30. 9,10-Epoxyoctadecatrienoate hydrolase (EODTNTH)
   (10E,12Z,15Z)-(9S)-9-Hydroperoxyoctadeca-10,12,15-trienoic acid <=> 9,10-Epoxyoctadecatrienoic acid + H2O  (cytoplasm)
   Genes: WP_003875452.1

31. ATP:5-fluorodeoxyuridine 5-phosphotransferase (FDOUPT)
   5-Fluorodeoxyuridine + ATP <=> 5-Fluorodeoxyuridine monophosphate + ADP  (cytoplasm)
   Genes: WP_003875476.1

32. 5-fluoromuconolactone lyase (decyclizing) (FMLL)
   2-Fluoro-cis,cis-muconate + H+ <=> 5-Fluoromuconolactone  (cytoplasm)
   Genes: WP_003874773.1

33. 5-fluorouridine monophosphate:diphosphate phospho-alpha-D-ribosyl-transferase (FUMNPRT)
   5-Fluorouracil + H+ + 5-Phospho-alpha-D-ribose 1-diphosphate <=> 5-Fluorouridine monophosphate + Diphosphate  (cytoplasm)
   Genes: WP_003875798.1 or MAPS_RS17990

34. ATP:guanidinoethyyl-methyl-phosphate phosphotransferase (GEMPPT)
   ATP + Guanidinoethyl methyl phosphate <=> ADP + H+ + N-Phosphoguanidinoethyl methyl phosphate  (cytoplasm)
   Genes: MAPS_RS14165 or WP_010949808.1

35. Trichloroethanol:NAD+ Oxidoreductase (HMR_7038), EC 1.1.1.1
   Chloral Hydrate + H+ + NADH => Trichloroethanol + H2O + NAD+  (cytoplasm)
   Genes: MAPS_RS10125 or WP_003874174.1 or WP_003875290.1 or WP_003873139.1 or WP_003873252.1 or MAPS_RS13775 or WP_019305760.1 or MAPS_RS17775 or MAPS_RS05165 or MAPS_RS10150 or MAPS_RS10590 or WP_003875756.1 or MAPS_RS21565 or MAPS_RS21770

36. 4-Hydroxymethylsalicylaldehyde: NAD+ Oxidoreductase (HMSALDOR)
   2-Hydroxy-4-hydroxymethyl-benzaldehyde + H2O + NAD+ <=> 4-Hydroxymethylsalicylate + 2 H+ + NADH  (cytoplasm)
   Genes: WP_003877006.1 or MAPS_RS06285

37. 1-Hydroxy-2-naphthaldehyde: NAD+ Oxidoreductase (HNALDOR)
   1-Hydroxy-2-naphthaldehyde + H2O + NAD+ <=> 1-Hydroxy-2-naphthoate + 2 H+ + NADH  (cytoplasm)
   Genes: MAPS_RS06285 or WP_003877006.1

38. 4-hydroxy-5-phenyltetrahydro-1,3-oxazin-2-one:NAD+ oxidoreductase (HPTHOOR)
   4-Hydroxy-5-phenyltetrahydro-1,3-oxazin-2-one + NAD+ <=> 5-Phenyl-1,3-oxazinane-2,4-dione + H+ + NADH  (cytoplasm)
   Genes: WP_003873252.1 or MAPS_RS13775 or WP_019305760.1 or MAPS_RS17775 or MAPS_RS10150 or MAPS_RS05165 or MAPS_RS10590 or WP_003875756.1 or MAPS_RS21565 or MAPS_RS21770 or MAPS_RS10125 or WP_003874174.1 or WP_003875290.1 or WP_003873139.1

39. ATP:5-methyldeoxycytidine-5-phosphate phosphotransferase (MDOCPPT)
   ATP + Deoxy-5-methylcytidylate <=> 5-Methyldeoxycytidine diphosphate + ADP  (cytoplasm)
   Genes: WP_003875105.1

40. 3-Methylsalicylaldehyde: NAD+ Oxidoreductase (MSALDOR)
   H2O + 2-Hydroxy-3-methylbenzaldehyde + NAD+ <=> 3-Methylsalicylate + 2 H+ + NADH  (cytoplasm)
   Genes: WP_003877006.1 or MAPS_RS06285

41. 1-Naphthaldehyde: NAD+ Oxidoreductase (NPTHALDOR)
   1-Naphthaldehyde + H2O + NAD+ <=> alpha-Naphthoic acid + 2 H+ + NADH  (cytoplasm)
   Genes: MAPS_RS06285 or WP_003877006.1

42. 2-Naphthaldehyde: NAD+ Oxidoreductase (NPTHLTOR)
   2-Naphthaldehyde + H2O + NAD+ <=> beta-Naphthoic acid + 2 H+ + NADH  (cytoplasm)
   Genes: MAPS_RS06285 or WP_003877006.1

43. Penicillin hydrolase (PCNH)
   H2O + Penicillin <=> H+ + Penicilloic acid  (cytoplasm)
   Genes: MAPS_RS02535 or MAPS_RS17135 or MAPS_RS03910

44. Pentanamide amidohydrolase (PENTAMH)
   H2O + Pentanamide <=> Valeric Acid + Ammonium  (cytoplasm)
   Genes: WP_003874021.1 or WP_003874022.1

45. Penicillin G Hydrolase (PNCLNH)
   H2O + Penicillin G => Benzylpenicilloic acid + H+  (cytoplasm)
   Genes: MAPS_RS02535 or MAPS_RS17135 or MAPS_RS03910

46. 2-phenyl-1,3-propanediol monocarbamate:NAD+ oxidoreductase (PPDMCOR)
   2-Phenyl-1,3-propanediol monocarbamate + NAD+ <=> 3-Carbamoyl-2-phenylpropionaldehyde + H+ + NADH  (cytoplasm)
   Genes: WP_003873139.1 or WP_003875290.1 or WP_003874174.1 or MAPS_RS10125 or MAPS_RS21770 or MAPS_RS21565 or MAPS_RS10590 or WP_003875756.1 or MAPS_RS10150 or MAPS_RS05165 or MAPS_RS17775 or MAPS_RS13775 or WP_019305760.1 or WP_003873252.1

47. Styrene-oxide isomerase (SOI)
   Styrene oxide <=> phenylacetaldehyde  (cytoplasm)
   Genes: WP_003872136.1

48. trans-3-Chloro-2-propene-1-ol:NAD+ oxidoreductase (TCLPOR)
   NAD+ + trans-3-Chloro-2-propene-1-ol <=> H+ + NADH + trans-3-Chloroallyl aldehyde  (cytoplasm)
   Genes: MAPS_RS10125 or WP_003874174.1 or WP_003875290.1 or WP_003873139.1 or MAPS_RS05165 or MAPS_RS10150 or WP_003875756.1 or MAPS_RS10590 or MAPS_RS21565 or MAPS_RS21770 or WP_003873252.1 or MAPS_RS13775 or WP_019305760.1 or MAPS_RS17775

49. 6-thioinosine 5-monophosphate:NAD+ oxidoreductase (TIMNPOR)
   6-Thioinosine 5-monophosphate + H2O + NAD+ <=> 6-Thioxanthine 5-monophosphate + H+ + NADH  (cytoplasm)
   Genes: WP_003874394.1

50. ATP:viomycin O-phosphotransferase (VMCNPT)
   ATP + Viomycin <=> ADP + H+ + O-Phosphoviomycin  (cytoplasm)
   Genes: WP_003874608.1 or WP_003874191.1 or WP_003872377.1

Genes: WP_003874560.1, MAPS_RS10490, WP_003874248.1, WP_003874174.1, MAPS_RS10125, WP_003873139.1, WP_003875290.1, WP_019305760.1, MAPS_RS13775, WP_003873252.1, MAPS_RS17775, WP_003875756.1, MAPS_RS10590, MAPS_RS10150, MAPS_RS05165, MAPS_RS21770, MAPS_RS21565, MAPS_RS22335, WP_003877006.1, MAPS_RS06285, WP_003874773.1, MAPS_RS19915, WP_003876202.1, MAPS_RS03735, WP_003874462.1, MAPS_RS11505, MAPS_RS10135, MAPS_RS05215, MAPS_RS20965, WP_033713872.1, MAPS_RS18640, MAPS_RS20830, MAPS_RS10715, WP_003876414.1, MAPS_RS10555, MAPS_RS21875, MAPS_RS01475, MAPS_RS20885, MAPS_RS02260, MAPS_RS03710, WP_003873149.1, WP_003872127.1, WP_016705838.1, MAPS_RS10620, WP_003873439.1, WP_003876449.1, MAPS_RS01485, WP_003873440.1, WP_003873384.1, MAPS_RS11660, WP_003872393.1, WP_003876662.1, WP_033706299.1, WP_016706309.1, WP_003872575.1, MAPS_RS10650, MAPS_RS16890, MAPS_RS15935, MAPS_RS19855, MAPS_RS08730, WP_003876230.1, MAPS_RS06430, MAPS_RS05525, MAPS_RS05845, MAPS_RS16055, MAPS_RS18390, MAPS_RS20055, MAPS_RS03910, MAPS_RS17135, MAPS_RS02535, MAPS_RS11485, MAPS_RS09970, WP_009977502.1, WP_031350157.1, WP_003875452.1, WP_003875476.1, WP_003875798.1, MAPS_RS17990, MAPS_RS14165, WP_010949808.1, MAPS_RS17465, WP_003875691.1, WP_003875105.1, WP_003874021.1, WP_003874022.1, WP_003872136.1, WP_003874394.1, WP_003874608.1, WP_003874191.1, WP_003872377.1